One subsystem of Scybalousia_sp900543675_corn_gapFilled_adapted (ParkinsonLab/Chicken_microbiome), a genome-scale metabolic model of an organism or community that the file does not name: 6 reactions and 5 genes.
The model file names no subsystems; reactions are grouped by the subsystem or pathway that their identifiers have in BiGG, VMH, KEGG or MetaCyc, so a group may be only a fragment of its pathway.

1. Phosphoenolpyruvate:UDP-N-acetyl-D-glucosamine 1-carboxyvinyl-transferase, EC 2.5.1.7
   Phosphoenolpyruvate + UDP-N-acetylglucosamine → Phosphate + UDP-N-acetylglucosamine enolpyruvate  (cytosol)
   Genes: k141_491_4243_5478
   KEGG R00660; MetaNetX MNXR105032

2. UDP-N-acetylmuramate:NADP+ oxidoreductase, EC 1.3.1.98, 1.1.1.158
   H+ + UDP-N-acetylglucosamine enolpyruvate + NADH → NAD + UDP-MurNAc  (cytosol)
   Genes: k141_734_4063_4953
   MetaNetX MNXR108012

3. UDP-N-acetylmuramate:L-alanine ligase (ADP-forming), EC 6.3.2.8
   ATP + L-Alanine + UDP-MurNAc → Phosphate + H+ + ADP + UDP-N-acetylmuramoyl-L-alanine  (cytosol)
   Genes: k141_774_4543_3260
   MetaNetX MNXR105039

4. UDP-N-acetylmuramate:NADP+ oxidoreductase, EC 1.3.1.98, 1.1.1.158
   H+ + UDP-N-acetylglucosamine enolpyruvate + NADPH → NADP + UDP-MurNAc  (cytosol)
   Genes: k141_734_4063_4953
   MetaNetX MNXR105041

5. D-AlanineD-Alanine ligase (ADP-forming), EC 6.3.2.4
   ATP + 2 D-Alanine → Phosphate + H+ + ADP + Ala-Ala  (cytosol)
   Genes: k141_385_15150_16271
   KEGG R01150; MetaNetX MNXR95678

6. UDP-N-acetylmuramoyl-L-alanyl-D-glutamate:(L)-meso-2,6-diaminoheptanedioate gamma-ligase (ADP-forming), EC 6.3.2.13
   ATP + UDP-N-acetylmuramoyl-L-alanyl-D-glutamate + meso-2,6-Diaminopimelate → Phosphate + H+ + ADP + UDP-N-acetylmuramoyl-L-alanyl-D-gamma-glutamyl-meso-2-6-diaminopimelate  (cytosol)
   Genes: k141_182_5919_4558
   KEGG R02788; MetaNetX MNXR107722

Subsystem: UDP-N-acetylmuramoyl-pentapeptide biosynthesis III (meso-diaminopimelate containing)